Flavonoid, isoflavonoid, and polyphenol metabolism in Streptococcus mutans KK23
Subsystem of AGORA2 Streptococcus mutans KK23, a genome-scale metabolic model of Streptococcus mutans KK23, version 2.01. It holds 15 reactions and 9 genes.

1. S-Adenosyl-L-methionine:zymosterol C-methyltransferase
   S-Adenosyl-L-methionine + zymosterol <=> S-Adenosyl-L-homocysteine + Fecosterol + H+  (cytosol)
   Genes: WP_002281115.1 or D818_RS04540

2. S-Adenosyl-L-methionine: Cycloartenol Methyltransferase
   S-Adenosyl-L-methionine + Cycloartenol <=> 24-Methylenecycloartanol + S-Adenosyl-L-homocysteine + H+  (cytosol)
   Genes: WP_002281115.1 or D818_RS04540

3. hydroxycinnamoyl-CoA:anthocyanidin 3,5-diglucoside 5-O-glucoside-6-O-hydroxycinnamoyltransferase
   Caffeoyl-CoA + Pelargonidin 3,5-di-beta-D-glucoside <=> CoA + H+ + Pelargonidin 3-glucoside 5-caffeoylglucoside  (cytosol)
   Genes: D818_RS07035

4. hydroxycinnamoyl-CoA:anthocyanidin 3,5-diglucoside 5-O-glucoside-6-O-hydroxycinnamoyltransferase
   Caffeoyl-CoA + Delphinidin 3,5-diglucoside <=> CoA + Delphinidin 3-glucoside 5-caffoyl-glucoside + H+  (cytosol)
   Genes: D818_RS07035

5. hydroxycinnamoyl-CoA:anthocyanidin 3,5-diglucoside 5-O-glucoside-6-O-hydroxycinnamoyltransferase
   4-coumaroyl-CoA(4-) + Pelargonidin 3,5-di-beta-D-glucoside <=> Pelargonidin 3-O-beta-D-glucoside 5-O-(6-coumaroyl-beta-D-glucoside) + CoA  (cytosol)
   Genes: D818_RS07035

6. hydroxycinnamoyl-CoA:anthocyanidin 3,5-diglucoside 5-O-glucoside-6-O-hydroxycinnamoyltransferase
   4-coumaroyl-CoA(4-) + Delphinidin 3,5-diglucoside <=> Delphinidin 3-O-beta-D-glucoside 5-O-(6-coumaroyl-beta-D-glucoside) + CoA  (cytosol)
   Genes: D818_RS07035

7. hydroxycinnamoyl-CoA:anthocyanidin 3,5-diglucoside 5-O-glucoside-6-O-hydroxycinnamoyltransferase
   Caffeoyl-CoA + Cyanin <=> Cyanidin 3-glucoside 5-caffeoylglucoside + CoA + H+  (cytosol)
   Genes: D818_RS07035

8. hydroxycinnamoyl-CoA:anthocyanidin 3,5-diglucoside 5-O-glucoside-6-O-hydroxycinnamoyltransferase
   4-coumaroyl-CoA(4-) + Cyanin <=> Cyanidin 3-O-beta-D-glucoside 5-O-(6-coumaroyl-beta-D-glucoside) + CoA  (cytosol)
   Genes: D818_RS07035

9. (R)-mandelate:NAD+ 2-oxidoreductase
   NAD+ + (R)-Mandelate <=> Benzoylformate + H+ + NADH  (cytosol)
   Genes: D818_RS04735 or WP_002309553.1

10. (R)-(+)-Citronellal:NAD+ Oxidoreductase
   H2O + NAD+ + (R)-(+)-Citronellal <=> Citronellate + 2 H+ + NADH  (cytosol)
   Genes: WP_002309553.1 or D818_RS04735

11. (S)-(-)-Citronellal:NAD+ Oxidoreductase
   H2O + NAD+ + (S)-3,7-Dimethyloct-6-enal <=> Citronellate + 2 H+ + NADH  (cytosol)
   Genes: D818_RS04735 or WP_002309553.1

12. thiomorpholine-3-carboxylate:NADP+ 5,6-oxidoreductase
   NADP+ + Thiomorpholine 3-carboxylate <=> 3,4-Dehydrothiomorpholine-3-carboxylate + H+ + NADPH  (cytosol)
   Genes: I6L88_RS09460

13. thiomorpholine-3-carboxylate:NAD+ 5,6-oxidoreductase
   NAD+ + Thiomorpholine 3-carboxylate <=> 3,4-Dehydrothiomorpholine-3-carboxylate + H+ + NADH  (cytosol)
   Genes: I6L88_RS09460

14. violaxanthin-neoxanthin isomerase (epoxide-opening)
   Violaxanthin <=> Neoxanthin  (cytosol)
   Genes: D818_RS03030 or WP_002266085.1 or WP_002263410.1

15. violaxanthin-neoxanthin isomerase (epoxide-opening)
   9-cis-Neoxanthin <=> 9-cis-Violaxanthin  (cytosol)
   Genes: WP_002263410.1 or D818_RS03030 or WP_002266085.1

Genes: WP_002281115.1, D818_RS04540, D818_RS07035, D818_RS04735, WP_002309553.1, I6L88_RS09460, D818_RS03030, WP_002266085.1, WP_002263410.1